AGORA2 Escherichia coli O104 H4 str GOS2: Geraniol degradation
Organism: Escherichia coli O104 H4 str GOS2
4 reactions and 9 genes.

- Geranyl diphosphate + H2O <-> (3R)-Linalool + Diphosphate in the cytosol. geranyl-diphosphate diphosphate-lyase [(3R)-linalool-forming], encoded by WP_001386685.1 or IQC_RS0121610.
- H2O + NAD+ + trans-Citral <-> Geranic acid + 2 H+ + NADH in the cytosol. geranial:NAD+ oxidoreductase, encoded by WP_001289162.1 or WP_000799956.1 or IQC_RS0110035.
- 3-Hydroxy-5-methylhex-4-enoyl-CoA + NAD+ <-> 5-Methyl-3-oxo-4-hexenoyl-CoA + H+ + NADH in the cytosol. 3-hydroxy-5-methylhex-4-enoyl-CoA:NAD+ oxidoreductase, encoded by IQC_RS0100495 or IQC_RS0101675.
- 3-Hydroxy-3-(4-methylpent-3-en-1-yl)glutaryl-CoA <-> 7-Methyl-3-oxo-6-octenoyl-CoA + Acetate in the cytosol. 3-hydroxy-3-(4-methylpent-3-en-1-yl)glutaryl-CoA acetate-lyase, encoded by IQC_RS0116055 or WP_000224714.1.

Genes: WP_001386685.1, IQC_RS0121610, WP_001289162.1, WP_000799956.1, IQC_RS0110035, IQC_RS0100495, IQC_RS0101675, IQC_RS0116055, WP_000224714.1